Organism: Escherichia coli 536
Category: Metabolite Pathway / Metabolic
Propagated by homology from SMP0000842

## Description
Escherichia coli can utilize D-mannose for its sole carbon and energy source. Alpha-D-mannose is introduced into the cytoplasm through a mannose PTS permease. A phosphotransferase system (PTS) takes up mannose producing D-mannose-6-phosphate which is then converted to D-fructose-6-phosphate via an isomerase. D-fructose-6-phosphate is an intermediate of glycolysis and can enter the pathways of metabolism. The first two enzymes in the pathway catalyze isomerizations that interconvert phosphorylated aldohexoses (β-D-glucose-6-phosphate, D-mannose-6-phosphate) and phosphorylated ketohexoses (D-fructose-6-phosphate). The reaction catalyzed by mannose-6-phosphate isomerase that produces D-mannose-6-phosphate is the first committed step in the biosynthesis of the activated mannose donor GDP-α-D-mannose. D-mannose-6-phosphate is then converted to GDP-D-mannose by the interaction of phosphomannomutase and mannose-1-phosphate guanylyltransferase. GDP-D-mannose produces GDP-L-fucose beginning with the dehydration to GDP-4-dehydro-6-deoxy-D-mannose. GDP-fucose is synthesized by a two step epimerase and reductase of GDP-4-dehydro-6-deoxy-D-mannose. L-fucose then enters the colanic acid building blocks biosynthesis pathway.

## References
PMID 6397402, PMID 9097039, PMID 9278503, PMID 7815923, PMID 8759852, PMID 9097040, PMID 2457575, PMID 2411636, PMID 2960675, PMID 2951378

Pathway: Mannose Metabolism (SMP0412492)